# Pantothenate and CoA biosynthesis - Campylobacter lari RM16701
KEGG pathway clr00770
Organism: Campylobacter lari RM16701 (Prokaryotes > Bacteria > Campylobacterota > Campylobacter)
The steps and any description are KEGG's general ones. This genome's genes are matched to them by orthology.
Class: Metabolism > Metabolism of cofactors and vitamins

Coenzyme A biosynthesis, pantothenate => CoA (module M00120, complete in this genome)
Step 1: Pantothenate => D-4'-Phosphopantothenate. ATP + Pantothenate <=> ADP + D-4'-Phosphopantothenate (R03018, EC 2.7.1.33). Catalysed by type III pantothenate kinase: coaX (UPTC16701_0479).
Step 2: D-4'-Phosphopantothenate => (R)-4'-Phosphopantothenoyl-L-cysteine. CTP + D-4'-Phosphopantothenate + L-Cysteine <=> CMP + Diphosphate + (R)-4'-Phosphopantothenoyl-L-cysteine (R04231, EC 6.3.2.5). Catalysed by phosphopantothenoylcysteine decarboxylase / phosphopantothenate---cysteine ligase: dfp (UPTC16701_0948).
Step 3: (R)-4'-Phosphopantothenoyl-L-cysteine => Pantetheine 4'-phosphate. (R)-4'-Phosphopantothenoyl-L-cysteine <=> Pantetheine 4'-phosphate + CO2 (R03269, EC 4.1.1.36). Catalysed by phosphopantothenoylcysteine decarboxylase / phosphopantothenate---cysteine ligase: dfp.
Step 4: Pantetheine 4'-phosphate <=> Dephospho-CoA. ATP + Pantetheine 4'-phosphate <=> Diphosphate + Dephospho-CoA (R03035, EC 2.7.7.3). Catalysed by pantetheine-phosphate adenylyltransferase: coaD (UPTC16701_0757).
Step 5: Dephospho-CoA => CoA. ATP + Dephospho-CoA <=> ADP + CoA (R00130, EC 2.7.1.24). Catalysed by dephospho-CoA kinase: coaE (UPTC16701_0062).

Further reactions
L-Valine <=> 3-Methyl-2-oxobutanoic acid. L-Valine + 2-Oxoglutarate <=> 3-Methyl-2-oxobutanoic acid + L-Glutamate (R01214, EC 2.6.1.42). Catalysed by branched-chain amino acid aminotransferase: ilvE (UPTC16701_1375).
CoA + Apo-[acyl-carrier protein] => Acyl-carrier protein + Adenosine 3',5'-bisphosphate. CoA + Apo-[acyl-carrier protein] <=> Adenosine 3',5'-bisphosphate + Acyl-carrier protein (R01625, EC 2.7.8.7). Catalysed by holo-[acyl-carrier protein] synthase: acpS (UPTC16701_0277).
Pyruvate => (S)-2-Acetolactate. (S)-2-Acetolactate + CO2 <=> 2 Pyruvate (R00226, EC 2.2.1.6). Catalysed by acetolactate synthase I/II/III large subunit: ilvI (UPTC16701_0821); acetolactate synthase I/III small subunit: ilvH (UPTC16701_0820).
(S)-2-Acetolactate => (R)-2,3-Dihydroxy-3-methylbutanoate. (R)-2,3-Dihydroxy-3-methylbutanoate + NADP+ <=> (S)-2-Acetolactate + NADPH + H+ (R04439, EC 1.1.1.86). Catalysed by ketol-acid reductoisomerase: ilvC (UPTC16701_0916).
(R)-2,3-Dihydroxy-3-methylbutanoate => 3-Methyl-2-oxobutanoic acid. (R)-2,3-Dihydroxy-3-methylbutanoate <=> 3-Methyl-2-oxobutanoic acid + H2O (R04441, EC 4.2.1.9). Catalysed by dihydroxy-acid dehydratase: ilvD (UPTC16701_1509).
Pantetheine => Pantetheine 4'-phosphate. ATP + Pantetheine <=> ADP + Pantetheine 4'-phosphate (R02971, EC 2.7.1.33). Catalysed by type III pantothenate kinase: coaX.
N-((R)-Pantothenoyl)-L-cysteine => (R)-4'-Phosphopantothenoyl-L-cysteine. ATP + N-((R)-Pantothenoyl)-L-cysteine <=> ADP + (R)-4'-Phosphopantothenoyl-L-cysteine (R04391, EC 2.7.1.33). Catalysed by type III pantothenate kinase: coaX.

Modules complete in this genome
Valine/isoleucine biosynthesis, pyruvate => valine / 2-oxobutanoate => isoleucine (M00019)
Coenzyme A biosynthesis, pantothenate => CoA (M00120)
